Transport, Golgi membrane in Yarrowia lipolytica CLIB122
Subsystem of blankName (JBiaggi/GECKO), a genome-scale metabolic model of Yarrowia lipolytica CLIB122. It holds 6 reactions.

- H2O [cytoplasm] <-> H2O [Golgi membrane]. H2O transport, cytoplasm-Golgi membrane, no gene assigned.
- phosphate [cytoplasm] <-> phosphate [Golgi membrane]. phosphate transport, cytoplasm-Golgi membrane, no gene assigned.
- H+_p+1 [cytoplasm] <-> H+_p+1 [Golgi membrane]. H+ transport, cytoplasm-Golgi membrane, no gene assigned.
- CO2 [cytoplasm] <-> CO2 [Golgi membrane]. carbon dioxide transport, cytoplasm-Golgi membrane, no gene assigned.
- ATP [cytoplasm] <-> ATP [Golgi membrane]. ATP transport, cytoplasm-Golgi membrane, no gene assigned.
- ADP [cytoplasm] <-> ADP [Golgi membrane]. ADP transport, cytoplasm-Golgi membrane, no gene assigned.